Transport in Saccharomyces cerevisiae S288C (part 22 of 32)
Subsystem of ecYeast9-basic (HanhanXioyoge/ECOMAP), a genome-scale metabolic model of Saccharomyces cerevisiae S288C. It holds 4399 reactions and 664 genes.
The model file names no subsystems; reactions are grouped by the subsystem or pathway that their identifiers have in BiGG, VMH, KEGG or MetaCyc, so a group may be only a fragment of its pathway.

2625. MLCL (1-18:0, 2-16:1, 4-18:1):PC (1-16:0, 2-16:1) acyltransferase, mitochondrial membrane (reversible), EC 2.3.1.23
   cardiolipin (1-18:0, 2-16:1, 3-16:1, 4-18:1) [mitochondrial membrane] + 1-acylglycerophosphocholine (16:0) [mitochondrial membrane] + 0.363687 prot_pool [cytoplasm] -> monolysocardiolipin (1-18:0, 2-16:1, 4-18:1) [mitochondrial membrane] + phosphatidylcholine (1-16:0, 2-16:1) [mitochondrial membrane]
   Genes: TAZ1 [YPR140W]

2626. MLCL (1-18:0, 2-16:1, 4-18:1):PC (1-16:1, 2-16:1) acyltransferase, mitochondrial membrane, EC 2.3.1.23
   monolysocardiolipin (1-18:0, 2-16:1, 4-18:1) [mitochondrial membrane] + phosphatidylcholine (1-16:1, 2-16:1) [mitochondrial membrane] + 0.363687 prot_pool [cytoplasm] -> cardiolipin (1-18:0, 2-16:1, 3-16:1, 4-18:1) [mitochondrial membrane] + 1-acylglycerophosphocholine (16:1) [mitochondrial membrane]
   Genes: TAZ1 [YPR140W]

2627. MLCL (1-18:0, 2-16:1, 4-18:1):PC (1-18:0, 2-16:1) acyltransferase, mitochondrial membrane (reversible), EC 2.3.1.23
   cardiolipin (1-18:0, 2-16:1, 3-16:1, 4-18:1) [mitochondrial membrane] + 1-acylglycerophosphocholine (18:0) [mitochondrial membrane] + 0.363687 prot_pool [cytoplasm] -> monolysocardiolipin (1-18:0, 2-16:1, 4-18:1) [mitochondrial membrane] + phosphatidylcholine (1-18:0, 2-16:1) [mitochondrial membrane]
   Genes: TAZ1 [YPR140W]

2628. MLCL (1-18:0, 2-16:1, 4-18:1):PC (1-18:0, 2-16:1) acyltransferase, mitochondrial membrane, EC 2.3.1.23
   monolysocardiolipin (1-18:0, 2-16:1, 4-18:1) [mitochondrial membrane] + phosphatidylcholine (1-18:0, 2-16:1) [mitochondrial membrane] + 0.363687 prot_pool [cytoplasm] -> cardiolipin (1-18:0, 2-16:1, 3-16:1, 4-18:1) [mitochondrial membrane] + 1-acylglycerophosphocholine (18:0) [mitochondrial membrane]
   Genes: TAZ1 [YPR140W]

2629. MLCL (1-18:0, 2-16:1, 4-18:1):PC (1-18:1, 2-16:1) acyltransferase, mitochondrial membrane (reversible), EC 2.3.1.23
   cardiolipin (1-18:0, 2-16:1, 3-16:1, 4-18:1) [mitochondrial membrane] + 1-acylglycerophosphocholine (18:1) [mitochondrial membrane] + 0.363687 prot_pool [cytoplasm] -> monolysocardiolipin (1-18:0, 2-16:1, 4-18:1) [mitochondrial membrane] + phosphatidylcholine (1-18:1, 2-16:1) [mitochondrial membrane]
   Genes: TAZ1 [YPR140W]

2630. MLCL (1-18:0, 2-16:1, 4-18:1):PC (1-18:1, 2-16:1) acyltransferase, mitochondrial membrane, EC 2.3.1.23
   monolysocardiolipin (1-18:0, 2-16:1, 4-18:1) [mitochondrial membrane] + phosphatidylcholine (1-18:1, 2-16:1) [mitochondrial membrane] + 0.363687 prot_pool [cytoplasm] -> cardiolipin (1-18:0, 2-16:1, 3-16:1, 4-18:1) [mitochondrial membrane] + 1-acylglycerophosphocholine (18:1) [mitochondrial membrane]
   Genes: TAZ1 [YPR140W]

2631. cardiolipin (1-18:0, 2-16:1, 3-16:1, 4-18:1) [mitochondrial membrane] SLIME rxn
   cardiolipin (1-18:0, 2-16:1, 3-16:1, 4-18:1) [mitochondrial membrane] -> 1.40393 cardiolipin backbone [mitochondrial membrane] + 0.508826 C16:1 chain [cytoplasm] + 0.284483 C18:0 chain [cytoplasm] + 0.282467 C18:1 chain [cytoplasm]

2632. MLCL (1-18:0, 2-16:1, 4-18:1):PC (1-18:1, 2-18:1) acyltransferase, mitochondrial membrane (reversible), EC 2.3.1.23
   1-acylglycerophosphocholine (18:1) [mitochondrial membrane] + cardiolipin (1-18:0, 2-16:1, 3-18:1, 4-18:1) [mitochondrial membrane] + 0.363687 prot_pool [cytoplasm] -> monolysocardiolipin (1-18:0, 2-16:1, 4-18:1) [mitochondrial membrane] + phosphatidylcholine (1-18:1, 2-18:1) [mitochondrial membrane]
   Genes: TAZ1 [YPR140W]

2633. MLCL (1-18:0, 2-16:1, 4-18:1):PC (1-16:0, 2-18:1) acyltransferase, mitochondrial membrane, EC 2.3.1.23
   monolysocardiolipin (1-18:0, 2-16:1, 4-18:1) [mitochondrial membrane] + phosphatidylcholine (1-16:0, 2-18:1) [mitochondrial membrane] + 0.363687 prot_pool [cytoplasm] -> 1-acylglycerophosphocholine (16:0) [mitochondrial membrane] + cardiolipin (1-18:0, 2-16:1, 3-18:1, 4-18:1) [mitochondrial membrane]
   Genes: TAZ1 [YPR140W]

2634. MLCL (1-16:1, 2-16:1, 4-18:1):PC (1-16:0, 2-18:1) acyltransferase, mitochondrial membrane (reversible), EC 2.3.1.23
   1-acylglycerophosphocholine (16:0) [mitochondrial membrane] + cardiolipin (1-16:1, 2-16:1, 3-18:1, 4-18:1) [mitochondrial membrane] + 0.363687 prot_pool [cytoplasm] -> monolysocardiolipin (1-16:1, 2-16:1, 4-18:1) [mitochondrial membrane] + phosphatidylcholine (1-16:0, 2-18:1) [mitochondrial membrane]
   Genes: TAZ1 [YPR140W]

2635. MLCL (1-16:0, 2-18:1, 4-16:1):PC (1-16:0, 2-18:1) acyltransferase, mitochondrial membrane, EC 2.3.1.23
   monolysocardiolipin (1-16:0, 2-18:1, 4-16:1) [mitochondrial membrane] + phosphatidylcholine (1-16:0, 2-18:1) [mitochondrial membrane] + 0.363687 prot_pool [cytoplasm] -> cardiolipin (1-16:0, 2-18:1, 3-18:1, 4-16:1) [mitochondrial membrane] + 1-acylglycerophosphocholine (16:0) [mitochondrial membrane]
   Genes: TAZ1 [YPR140W]

2636. CL (1-16:0, 2-18:1, 3-18:1, 4-16:1) phospholipase (1-position), mitochondrial membrane, EC 3.5.1.-
   H2O [mitochondrial membrane] + cardiolipin (1-16:0, 2-18:1, 3-18:1, 4-16:1) [mitochondrial membrane] + 0.0897947 prot_pool [cytoplasm] -> H+ [mitochondrial membrane] + palmitate [mitochondrial membrane] + monolysocardiolipin (2-18:1, 3-18:1, 4-16:1) [mitochondrial membrane]
   Genes: CLD1 [YGR110W]

2637. MLCL (1-16:0, 2-18:1, 4-16:1):PC (1-16:0, 2-18:1) acyltransferase, mitochondrial membrane (reversible), EC 2.3.1.23
   cardiolipin (1-16:0, 2-18:1, 3-18:1, 4-16:1) [mitochondrial membrane] + 1-acylglycerophosphocholine (16:0) [mitochondrial membrane] + 0.363687 prot_pool [cytoplasm] -> monolysocardiolipin (1-16:0, 2-18:1, 4-16:1) [mitochondrial membrane] + phosphatidylcholine (1-16:0, 2-18:1) [mitochondrial membrane]
   Genes: TAZ1 [YPR140W]

2638. MLCL (1-16:0, 2-18:1, 4-16:1):PC (1-16:0, 2-16:1) acyltransferase, mitochondrial membrane, EC 2.3.1.23
   monolysocardiolipin (1-16:0, 2-18:1, 4-16:1) [mitochondrial membrane] + phosphatidylcholine (1-16:0, 2-16:1) [mitochondrial membrane] + 0.363687 prot_pool [cytoplasm] -> cardiolipin (1-16:0, 2-18:1, 3-16:1, 4-16:1) [mitochondrial membrane] + 1-acylglycerophosphocholine (16:0) [mitochondrial membrane]
   Genes: TAZ1 [YPR140W]

2639. CL (1-16:0, 2-18:1, 3-16:1, 4-16:1) phospholipase (1-position), mitochondrial membrane, EC 3.5.1.-
   H2O [mitochondrial membrane] + cardiolipin (1-16:0, 2-18:1, 3-16:1, 4-16:1) [mitochondrial membrane] + 0.0897947 prot_pool [cytoplasm] -> H+ [mitochondrial membrane] + palmitate [mitochondrial membrane] + monolysocardiolipin (2-18:1, 3-16:1, 4-16:1) [mitochondrial membrane]
   Genes: CLD1 [YGR110W]

2640. MLCL (1-16:0, 2-18:1, 4-16:1):PC (1-16:0, 2-16:1) acyltransferase, mitochondrial membrane (reversible), EC 2.3.1.23
   cardiolipin (1-16:0, 2-18:1, 3-16:1, 4-16:1) [mitochondrial membrane] + 1-acylglycerophosphocholine (16:0) [mitochondrial membrane] + 0.363687 prot_pool [cytoplasm] -> monolysocardiolipin (1-16:0, 2-18:1, 4-16:1) [mitochondrial membrane] + phosphatidylcholine (1-16:0, 2-16:1) [mitochondrial membrane]
   Genes: TAZ1 [YPR140W]

2641. MLCL (1-16:0, 2-18:1, 4-16:1):PC (1-16:1, 2-16:1) acyltransferase, mitochondrial membrane, EC 2.3.1.23
   monolysocardiolipin (1-16:0, 2-18:1, 4-16:1) [mitochondrial membrane] + phosphatidylcholine (1-16:1, 2-16:1) [mitochondrial membrane] + 0.363687 prot_pool [cytoplasm] -> cardiolipin (1-16:0, 2-18:1, 3-16:1, 4-16:1) [mitochondrial membrane] + 1-acylglycerophosphocholine (16:1) [mitochondrial membrane]
   Genes: TAZ1 [YPR140W]

2642. MLCL (1-16:0, 2-18:1, 4-16:1):PC (1-16:1, 2-16:1) acyltransferase, mitochondrial membrane (reversible), EC 2.3.1.23
   cardiolipin (1-16:0, 2-18:1, 3-16:1, 4-16:1) [mitochondrial membrane] + 1-acylglycerophosphocholine (16:1) [mitochondrial membrane] + 0.363687 prot_pool [cytoplasm] -> monolysocardiolipin (1-16:0, 2-18:1, 4-16:1) [mitochondrial membrane] + phosphatidylcholine (1-16:1, 2-16:1) [mitochondrial membrane]
   Genes: TAZ1 [YPR140W]

2643. MLCL (1-16:0, 2-18:1, 4-16:1):PC (1-18:0, 2-16:1) acyltransferase, mitochondrial membrane, EC 2.3.1.23
   monolysocardiolipin (1-16:0, 2-18:1, 4-16:1) [mitochondrial membrane] + phosphatidylcholine (1-18:0, 2-16:1) [mitochondrial membrane] + 0.363687 prot_pool [cytoplasm] -> cardiolipin (1-16:0, 2-18:1, 3-16:1, 4-16:1) [mitochondrial membrane] + 1-acylglycerophosphocholine (18:0) [mitochondrial membrane]
   Genes: TAZ1 [YPR140W]

2644. MLCL (1-16:0, 2-18:1, 4-16:1):PC (1-18:0, 2-16:1) acyltransferase, mitochondrial membrane (reversible), EC 2.3.1.23
   cardiolipin (1-16:0, 2-18:1, 3-16:1, 4-16:1) [mitochondrial membrane] + 1-acylglycerophosphocholine (18:0) [mitochondrial membrane] + 0.363687 prot_pool [cytoplasm] -> monolysocardiolipin (1-16:0, 2-18:1, 4-16:1) [mitochondrial membrane] + phosphatidylcholine (1-18:0, 2-16:1) [mitochondrial membrane]
   Genes: TAZ1 [YPR140W]

2645. MLCL (1-16:0, 2-18:1, 4-16:1):PC (1-18:1, 2-16:1) acyltransferase, mitochondrial membrane, EC 2.3.1.23
   monolysocardiolipin (1-16:0, 2-18:1, 4-16:1) [mitochondrial membrane] + phosphatidylcholine (1-18:1, 2-16:1) [mitochondrial membrane] + 0.363687 prot_pool [cytoplasm] -> cardiolipin (1-16:0, 2-18:1, 3-16:1, 4-16:1) [mitochondrial membrane] + 1-acylglycerophosphocholine (18:1) [mitochondrial membrane]
   Genes: TAZ1 [YPR140W]

2646. MLCL (1-16:0, 2-18:1, 4-16:1):PC (1-18:1, 2-16:1) acyltransferase, mitochondrial membrane (reversible), EC 2.3.1.23
   cardiolipin (1-16:0, 2-18:1, 3-16:1, 4-16:1) [mitochondrial membrane] + 1-acylglycerophosphocholine (18:1) [mitochondrial membrane] + 0.363687 prot_pool [cytoplasm] -> monolysocardiolipin (1-16:0, 2-18:1, 4-16:1) [mitochondrial membrane] + phosphatidylcholine (1-18:1, 2-16:1) [mitochondrial membrane]
   Genes: TAZ1 [YPR140W]

2647. MLCL (1-16:0, 2-18:1, 4-16:1):PC (1-16:1, 2-18:1) acyltransferase, mitochondrial membrane, EC 2.3.1.23
   monolysocardiolipin (1-16:0, 2-18:1, 4-16:1) [mitochondrial membrane] + phosphatidylcholine (1-16:1, 2-18:1) [mitochondrial membrane] + 0.363687 prot_pool [cytoplasm] -> cardiolipin (1-16:0, 2-18:1, 3-18:1, 4-16:1) [mitochondrial membrane] + 1-acylglycerophosphocholine (16:1) [mitochondrial membrane]
   Genes: TAZ1 [YPR140W]

2648. MLCL (1-16:0, 2-18:1, 4-16:1):PC (1-16:1, 2-18:1) acyltransferase, mitochondrial membrane (reversible), EC 2.3.1.23
   cardiolipin (1-16:0, 2-18:1, 3-18:1, 4-16:1) [mitochondrial membrane] + 1-acylglycerophosphocholine (16:1) [mitochondrial membrane] + 0.363687 prot_pool [cytoplasm] -> monolysocardiolipin (1-16:0, 2-18:1, 4-16:1) [mitochondrial membrane] + phosphatidylcholine (1-16:1, 2-18:1) [mitochondrial membrane]
   Genes: TAZ1 [YPR140W]

2649. MLCL (1-16:0, 2-18:1, 4-16:1):PC (1-18:0, 2-18:1) acyltransferase, mitochondrial membrane, EC 2.3.1.23
   monolysocardiolipin (1-16:0, 2-18:1, 4-16:1) [mitochondrial membrane] + phosphatidylcholine (1-18:0, 2-18:1) [mitochondrial membrane] + 0.363687 prot_pool [cytoplasm] -> cardiolipin (1-16:0, 2-18:1, 3-18:1, 4-16:1) [mitochondrial membrane] + 1-acylglycerophosphocholine (18:0) [mitochondrial membrane]
   Genes: TAZ1 [YPR140W]

2650. MLCL (1-16:0, 2-18:1, 4-16:1):PC (1-18:0, 2-18:1) acyltransferase, mitochondrial membrane (reversible), EC 2.3.1.23
   cardiolipin (1-16:0, 2-18:1, 3-18:1, 4-16:1) [mitochondrial membrane] + 1-acylglycerophosphocholine (18:0) [mitochondrial membrane] + 0.363687 prot_pool [cytoplasm] -> monolysocardiolipin (1-16:0, 2-18:1, 4-16:1) [mitochondrial membrane] + phosphatidylcholine (1-18:0, 2-18:1) [mitochondrial membrane]
   Genes: TAZ1 [YPR140W]

2651. MLCL (1-16:0, 2-18:1, 4-16:1):PC (1-18:1, 2-18:1) acyltransferase, mitochondrial membrane, EC 2.3.1.23
   monolysocardiolipin (1-16:0, 2-18:1, 4-16:1) [mitochondrial membrane] + phosphatidylcholine (1-18:1, 2-18:1) [mitochondrial membrane] + 0.363687 prot_pool [cytoplasm] -> cardiolipin (1-16:0, 2-18:1, 3-18:1, 4-16:1) [mitochondrial membrane] + 1-acylglycerophosphocholine (18:1) [mitochondrial membrane]
   Genes: TAZ1 [YPR140W]

2652. MLCL (1-16:0, 2-18:1, 4-16:1):PC (1-18:1, 2-18:1) acyltransferase, mitochondrial membrane (reversible), EC 2.3.1.23
   cardiolipin (1-16:0, 2-18:1, 3-18:1, 4-16:1) [mitochondrial membrane] + 1-acylglycerophosphocholine (18:1) [mitochondrial membrane] + 0.363687 prot_pool [cytoplasm] -> monolysocardiolipin (1-16:0, 2-18:1, 4-16:1) [mitochondrial membrane] + phosphatidylcholine (1-18:1, 2-18:1) [mitochondrial membrane]
   Genes: TAZ1 [YPR140W]

2653. MLCL (1-18:0, 2-16:1, 4-18:1):PC (1-18:1, 2-18:1) acyltransferase, mitochondrial membrane, EC 2.3.1.23
   monolysocardiolipin (1-18:0, 2-16:1, 4-18:1) [mitochondrial membrane] + phosphatidylcholine (1-18:1, 2-18:1) [mitochondrial membrane] + 0.363687 prot_pool [cytoplasm] -> 1-acylglycerophosphocholine (18:1) [mitochondrial membrane] + cardiolipin (1-18:0, 2-16:1, 3-18:1, 4-18:1) [mitochondrial membrane]
   Genes: TAZ1 [YPR140W]

2654. MLCL (1-18:1, 2-16:1, 4-18:1):PC (1-18:1, 2-18:1) acyltransferase, mitochondrial membrane (reversible), EC 2.3.1.23
   1-acylglycerophosphocholine (18:1) [mitochondrial membrane] + cardiolipin (1-18:1, 2-16:1, 3-18:1, 4-18:1) [mitochondrial membrane] + 0.363687 prot_pool [cytoplasm] -> monolysocardiolipin (1-18:1, 2-16:1, 4-18:1) [mitochondrial membrane] + phosphatidylcholine (1-18:1, 2-18:1) [mitochondrial membrane]
   Genes: TAZ1 [YPR140W]

2655. MLCL (1-18:1, 2-16:1, 4-18:1):PC (1-18:0, 2-18:1) acyltransferase, mitochondrial membrane, EC 2.3.1.23
   monolysocardiolipin (1-18:1, 2-16:1, 4-18:1) [mitochondrial membrane] + phosphatidylcholine (1-18:0, 2-18:1) [mitochondrial membrane] + 0.363687 prot_pool [cytoplasm] -> 1-acylglycerophosphocholine (18:0) [mitochondrial membrane] + cardiolipin (1-18:1, 2-16:1, 3-18:1, 4-18:1) [mitochondrial membrane]
   Genes: TAZ1 [YPR140W]

2656. MLCL (1-16:0, 2-16:1, 4-18:1):PC (1-18:0, 2-18:1) acyltransferase, mitochondrial membrane (reversible), EC 2.3.1.23
   1-acylglycerophosphocholine (18:0) [mitochondrial membrane] + cardiolipin (1-16:0, 2-16:1, 3-18:1, 4-18:1) [mitochondrial membrane] + 0.363687 prot_pool [cytoplasm] -> monolysocardiolipin (1-16:0, 2-16:1, 4-18:1) [mitochondrial membrane] + phosphatidylcholine (1-18:0, 2-18:1) [mitochondrial membrane]
   Genes: TAZ1 [YPR140W]

2657. MLCL (1-18:0, 2-16:1, 4-18:1):PC (1-18:0, 2-18:1) acyltransferase, mitochondrial membrane, EC 2.3.1.23
   monolysocardiolipin (1-18:0, 2-16:1, 4-18:1) [mitochondrial membrane] + phosphatidylcholine (1-18:0, 2-18:1) [mitochondrial membrane] + 0.363687 prot_pool [cytoplasm] -> 1-acylglycerophosphocholine (18:0) [mitochondrial membrane] + cardiolipin (1-18:0, 2-16:1, 3-18:1, 4-18:1) [mitochondrial membrane]
   Genes: TAZ1 [YPR140W]

2658. MLCL (1-16:1, 2-16:1, 4-18:1):PC (1-18:0, 2-18:1) acyltransferase, mitochondrial membrane (reversible), EC 2.3.1.23
   1-acylglycerophosphocholine (18:0) [mitochondrial membrane] + cardiolipin (1-16:1, 2-16:1, 3-18:1, 4-18:1) [mitochondrial membrane] + 0.363687 prot_pool [cytoplasm] -> monolysocardiolipin (1-16:1, 2-16:1, 4-18:1) [mitochondrial membrane] + phosphatidylcholine (1-18:0, 2-18:1) [mitochondrial membrane]
   Genes: TAZ1 [YPR140W]

2659. MLCL (1-16:0, 2-18:1, 4-18:1):PC (1-18:0, 2-18:1) acyltransferase, mitochondrial membrane, EC 2.3.1.23
   monolysocardiolipin (1-16:0, 2-18:1, 4-18:1) [mitochondrial membrane] + phosphatidylcholine (1-18:0, 2-18:1) [mitochondrial membrane] + 0.363687 prot_pool [cytoplasm] -> 1-acylglycerophosphocholine (18:0) [mitochondrial membrane] + cardiolipin (1-16:0, 2-18:1, 3-18:1, 4-18:1) [mitochondrial membrane]
   Genes: TAZ1 [YPR140W]

2660. MLCL (1-18:0, 2-16:1, 4-18:1):PC (1-18:0, 2-18:1) acyltransferase, mitochondrial membrane (reversible), EC 2.3.1.23
   1-acylglycerophosphocholine (18:0) [mitochondrial membrane] + cardiolipin (1-18:0, 2-16:1, 3-18:1, 4-18:1) [mitochondrial membrane] + 0.363687 prot_pool [cytoplasm] -> monolysocardiolipin (1-18:0, 2-16:1, 4-18:1) [mitochondrial membrane] + phosphatidylcholine (1-18:0, 2-18:1) [mitochondrial membrane]
   Genes: TAZ1 [YPR140W]

2661. MLCL (1-16:1, 2-18:1, 4-18:1):PC (1-18:0, 2-18:1) acyltransferase, mitochondrial membrane, EC 2.3.1.23
   monolysocardiolipin (1-16:1, 2-18:1, 4-18:1) [mitochondrial membrane] + phosphatidylcholine (1-18:0, 2-18:1) [mitochondrial membrane] + 0.363687 prot_pool [cytoplasm] -> 1-acylglycerophosphocholine (18:0) [mitochondrial membrane] + cardiolipin (1-16:1, 2-18:1, 3-18:1, 4-18:1) [mitochondrial membrane]
   Genes: TAZ1 [YPR140W]

2662. MLCL (1-18:1, 2-16:1, 4-18:1):PC (1-18:0, 2-18:1) acyltransferase, mitochondrial membrane (reversible), EC 2.3.1.23
   1-acylglycerophosphocholine (18:0) [mitochondrial membrane] + cardiolipin (1-18:1, 2-16:1, 3-18:1, 4-18:1) [mitochondrial membrane] + 0.363687 prot_pool [cytoplasm] -> monolysocardiolipin (1-18:1, 2-16:1, 4-18:1) [mitochondrial membrane] + phosphatidylcholine (1-18:0, 2-18:1) [mitochondrial membrane]
   Genes: TAZ1 [YPR140W]

2663. MLCL (1-18:1, 2-16:1, 4-18:1):PC (1-18:1, 2-18:1) acyltransferase, mitochondrial membrane, EC 2.3.1.23
   monolysocardiolipin (1-18:1, 2-16:1, 4-18:1) [mitochondrial membrane] + phosphatidylcholine (1-18:1, 2-18:1) [mitochondrial membrane] + 0.363687 prot_pool [cytoplasm] -> 1-acylglycerophosphocholine (18:1) [mitochondrial membrane] + cardiolipin (1-18:1, 2-16:1, 3-18:1, 4-18:1) [mitochondrial membrane]
   Genes: TAZ1 [YPR140W]

2664. MLCL (1-16:0, 2-18:1, 4-18:1):PC (1-18:1, 2-16:1) acyltransferase, mitochondrial membrane (reversible), EC 2.3.1.23
   cardiolipin (1-16:0, 2-18:1, 3-16:1, 4-18:1) [mitochondrial membrane] + 1-acylglycerophosphocholine (18:1) [mitochondrial membrane] + 0.363687 prot_pool [cytoplasm] -> monolysocardiolipin (1-16:0, 2-18:1, 4-18:1) [mitochondrial membrane] + phosphatidylcholine (1-18:1, 2-16:1) [mitochondrial membrane]
   Genes: TAZ1 [YPR140W]

2665. MLCL (1-16:0, 2-18:1, 4-18:1):PC (1-16:0, 2-16:1) acyltransferase, mitochondrial membrane, EC 2.3.1.23
   monolysocardiolipin (1-16:0, 2-18:1, 4-18:1) [mitochondrial membrane] + phosphatidylcholine (1-16:0, 2-16:1) [mitochondrial membrane] + 0.363687 prot_pool [cytoplasm] -> cardiolipin (1-16:0, 2-18:1, 3-16:1, 4-18:1) [mitochondrial membrane] + 1-acylglycerophosphocholine (16:0) [mitochondrial membrane]
   Genes: TAZ1 [YPR140W]

2666. CL (1-16:0, 2-18:1, 3-16:1, 4-18:1) phospholipase (1-position), mitochondrial membrane, EC 3.5.1.-
   H2O [mitochondrial membrane] + cardiolipin (1-16:0, 2-18:1, 3-16:1, 4-18:1) [mitochondrial membrane] + 0.0897947 prot_pool [cytoplasm] -> H+ [mitochondrial membrane] + palmitate [mitochondrial membrane] + monolysocardiolipin (2-18:1, 3-16:1, 4-18:1) [mitochondrial membrane]
   Genes: CLD1 [YGR110W]

2667. MLCL (1-16:0, 2-18:1, 4-18:1):PC (1-16:0, 2-16:1) acyltransferase, mitochondrial membrane (reversible), EC 2.3.1.23
   cardiolipin (1-16:0, 2-18:1, 3-16:1, 4-18:1) [mitochondrial membrane] + 1-acylglycerophosphocholine (16:0) [mitochondrial membrane] + 0.363687 prot_pool [cytoplasm] -> monolysocardiolipin (1-16:0, 2-18:1, 4-18:1) [mitochondrial membrane] + phosphatidylcholine (1-16:0, 2-16:1) [mitochondrial membrane]
   Genes: TAZ1 [YPR140W]

2668. MLCL (1-16:0, 2-18:1, 4-18:1):PC (1-16:1, 2-16:1) acyltransferase, mitochondrial membrane, EC 2.3.1.23
   monolysocardiolipin (1-16:0, 2-18:1, 4-18:1) [mitochondrial membrane] + phosphatidylcholine (1-16:1, 2-16:1) [mitochondrial membrane] + 0.363687 prot_pool [cytoplasm] -> cardiolipin (1-16:0, 2-18:1, 3-16:1, 4-18:1) [mitochondrial membrane] + 1-acylglycerophosphocholine (16:1) [mitochondrial membrane]
   Genes: TAZ1 [YPR140W]

2669. MLCL (1-16:0, 2-18:1, 4-18:1):PC (1-16:1, 2-16:1) acyltransferase, mitochondrial membrane (reversible), EC 2.3.1.23
   cardiolipin (1-16:0, 2-18:1, 3-16:1, 4-18:1) [mitochondrial membrane] + 1-acylglycerophosphocholine (16:1) [mitochondrial membrane] + 0.363687 prot_pool [cytoplasm] -> monolysocardiolipin (1-16:0, 2-18:1, 4-18:1) [mitochondrial membrane] + phosphatidylcholine (1-16:1, 2-16:1) [mitochondrial membrane]
   Genes: TAZ1 [YPR140W]

2670. MLCL (1-16:0, 2-18:1, 4-18:1):PC (1-18:0, 2-16:1) acyltransferase, mitochondrial membrane, EC 2.3.1.23
   monolysocardiolipin (1-16:0, 2-18:1, 4-18:1) [mitochondrial membrane] + phosphatidylcholine (1-18:0, 2-16:1) [mitochondrial membrane] + 0.363687 prot_pool [cytoplasm] -> cardiolipin (1-16:0, 2-18:1, 3-16:1, 4-18:1) [mitochondrial membrane] + 1-acylglycerophosphocholine (18:0) [mitochondrial membrane]
   Genes: TAZ1 [YPR140W]

2671. MLCL (1-16:0, 2-18:1, 4-18:1):PC (1-18:0, 2-16:1) acyltransferase, mitochondrial membrane (reversible), EC 2.3.1.23
   cardiolipin (1-16:0, 2-18:1, 3-16:1, 4-18:1) [mitochondrial membrane] + 1-acylglycerophosphocholine (18:0) [mitochondrial membrane] + 0.363687 prot_pool [cytoplasm] -> monolysocardiolipin (1-16:0, 2-18:1, 4-18:1) [mitochondrial membrane] + phosphatidylcholine (1-18:0, 2-16:1) [mitochondrial membrane]
   Genes: TAZ1 [YPR140W]

2672. MLCL (1-16:0, 2-18:1, 4-18:1):PC (1-18:1, 2-16:1) acyltransferase, mitochondrial membrane, EC 2.3.1.23
   monolysocardiolipin (1-16:0, 2-18:1, 4-18:1) [mitochondrial membrane] + phosphatidylcholine (1-18:1, 2-16:1) [mitochondrial membrane] + 0.363687 prot_pool [cytoplasm] -> cardiolipin (1-16:0, 2-18:1, 3-16:1, 4-18:1) [mitochondrial membrane] + 1-acylglycerophosphocholine (18:1) [mitochondrial membrane]
   Genes: TAZ1 [YPR140W]

2673. cardiolipin (1-16:0, 2-18:1, 3-16:1, 4-18:1) [mitochondrial membrane] SLIME rxn
   cardiolipin (1-16:0, 2-18:1, 3-16:1, 4-18:1) [mitochondrial membrane] -> 1.40393 cardiolipin backbone [mitochondrial membrane] + 0.256429 C16:0 chain [cytoplasm] + 0.254413 C16:1 chain [cytoplasm] + 0.564934 C18:1 chain [cytoplasm]

2674. MLCL (1-16:0, 2-18:1, 4-18:1):PC (1-18:1, 2-18:1) acyltransferase, mitochondrial membrane (reversible), EC 2.3.1.23
   1-acylglycerophosphocholine (18:1) [mitochondrial membrane] + cardiolipin (1-16:0, 2-18:1, 3-18:1, 4-18:1) [mitochondrial membrane] + 0.363687 prot_pool [cytoplasm] -> monolysocardiolipin (1-16:0, 2-18:1, 4-18:1) [mitochondrial membrane] + phosphatidylcholine (1-18:1, 2-18:1) [mitochondrial membrane]
   Genes: TAZ1 [YPR140W]

2675. MLCL (1-16:0, 2-18:1, 4-18:1):PC (1-16:0, 2-18:1) acyltransferase, mitochondrial membrane, EC 2.3.1.23
   monolysocardiolipin (1-16:0, 2-18:1, 4-18:1) [mitochondrial membrane] + phosphatidylcholine (1-16:0, 2-18:1) [mitochondrial membrane] + 0.363687 prot_pool [cytoplasm] -> 1-acylglycerophosphocholine (16:0) [mitochondrial membrane] + cardiolipin (1-16:0, 2-18:1, 3-18:1, 4-18:1) [mitochondrial membrane]
   Genes: TAZ1 [YPR140W]

2676. MLCL (1-18:0, 2-16:1, 4-18:1):PC (1-16:0, 2-18:1) acyltransferase, mitochondrial membrane (reversible), EC 2.3.1.23
   1-acylglycerophosphocholine (16:0) [mitochondrial membrane] + cardiolipin (1-18:0, 2-16:1, 3-18:1, 4-18:1) [mitochondrial membrane] + 0.363687 prot_pool [cytoplasm] -> monolysocardiolipin (1-18:0, 2-16:1, 4-18:1) [mitochondrial membrane] + phosphatidylcholine (1-16:0, 2-18:1) [mitochondrial membrane]
   Genes: TAZ1 [YPR140W]

2677. phosphatidylcholine (1-16:0, 2-18:1) transport, ER membrane-mitochondrial membrane (reversible)
   phosphatidylcholine (1-16:0, 2-18:1) [mitochondrial membrane] -> phosphatidylcholine (1-16:0, 2-18:1) [endoplasmic reticulum membrane]

2678. PC phospholipase B (1-16:0, 2-18:1), ER membrane, EC 3.1.1.5
   H2O [endoplasmic reticulum membrane] + phosphatidylcholine (1-16:0, 2-18:1) [endoplasmic reticulum membrane] + 0.0489697 prot_pool [cytoplasm] -> H+ [endoplasmic reticulum membrane] + oleate [endoplasmic reticulum membrane] + 1-acylglycerophosphocholine (16:0) [endoplasmic reticulum membrane]
   Genes: NTE1 [YML059C]

2679. phosphatidylcholine (1-16:0, 2-18:1) transport, ER membrane-lipid particle
   phosphatidylcholine (1-16:0, 2-18:1) [endoplasmic reticulum membrane] -> phosphatidylcholine (1-16:0, 2-18:1) [lipid particle]

2680. PC phospholipase A2 (1-16:0, 2-18:1), lipid particle, EC 3.1.1.3
   H2O [lipid particle] + phosphatidylcholine (1-16:0, 2-18:1) [lipid particle] + 2.31972 prot_pool [cytoplasm] -> H+ [lipid particle] + oleate [lipid particle] + 1-acylglycerophosphocholine (16:0) [lipid particle]
   Genes: TGL4 [YKR089C]

2681. phosphatidylcholine (1-16:0, 2-18:1) transport, ER membrane-lipid particle (reversible)
   phosphatidylcholine (1-16:0, 2-18:1) [lipid particle] -> phosphatidylcholine (1-16:0, 2-18:1) [endoplasmic reticulum membrane]

2682. phosphatidylcholine (1-16:0, 2-18:1) transport, ER membrane-mitochondrial membrane
   phosphatidylcholine (1-16:0, 2-18:1) [endoplasmic reticulum membrane] -> phosphatidylcholine (1-16:0, 2-18:1) [mitochondrial membrane]

2683. phosphatidylcholine (1-16:0, 2-18:1) transport, ER membrane-cell envelope
   phosphatidylcholine (1-16:0, 2-18:1) [endoplasmic reticulum membrane] -> phosphatidylcholine (1-16:0, 2-18:1) [cell envelope]

2684. PC phospholipase B (1-16:0, 2-18:1), cell envelope, EC 3.1.1.5
   H2O [cell envelope] + phosphatidylcholine (1-16:0, 2-18:1) [cell envelope] + 0.0187541 prot_pool [cytoplasm] -> H+ [cell envelope] + 1-acylglycerophosphocholine (16:0) [cell envelope] + oleate [cell envelope]
   Genes: PLB1 [YMR008C]

2685. LPC phospholipase B (16:0), cell envelope, EC 3.1.1.5
   H2O [cell envelope] + 1-acylglycerophosphocholine (16:0) [cell envelope] + 0.0187541 prot_pool [cytoplasm] -> H+ [cell envelope] + sn-glycero-3-phosphocholine [cell envelope] + palmitate [cell envelope]
   Genes: PLB1 [YMR008C]

2686. PC phospholipase D (1-16:0, 2-18:1), cell envelope, EC 3.1.4.4
   H+ [cell envelope] + H2O [cell envelope] + phosphatidylcholine (1-16:0, 2-18:1) [cell envelope] + 0.310202 prot_pool [cytoplasm] -> choline [cell envelope] + phosphatidate (1-16:0, 2-18:1) [cell envelope]
   Genes: SPO14 [YKR031C]

2687. choline transport
   choline [cell envelope] + 1.36068 prot_pool [cytoplasm] -> choline [cytoplasm]
   Genes: HNM1 [YGL077C] or PNS1 [YOR161C]

2688. choline transport (reversible)
   choline [cytoplasm] + 1.36068 prot_pool [cytoplasm] -> choline [cell envelope]
   Genes: HNM1 [YGL077C] or PNS1 [YOR161C]

2689. Protein PNS1 (pH nine-sensitive protein 1)
   choline [cytoplasm] + 1.36068 prot_pool [cytoplasm] -> choline [extracellular]
   Genes: PNS1 [YOR161C]

2690. choline transport
   choline [extracellular] + H+ [extracellular] + 1.40145 prot_pool [cytoplasm] -> choline [cytoplasm] + H+ [cytoplasm]
   Genes: HNM1 [YGL077C]

2691. Protein PNS1 (pH nine-sensitive protein 1) (reversible)
   choline [extracellular] + 1.36068 prot_pool [cytoplasm] -> choline [cytoplasm]
   Genes: PNS1 [YOR161C]

2692. phosphatidylcholine (1-16:0, 2-18:1) transport, ER membrane-cell envelope (reversible)
   phosphatidylcholine (1-16:0, 2-18:1) [cell envelope] -> phosphatidylcholine (1-16:0, 2-18:1) [endoplasmic reticulum membrane]

2693. phosphatidylcholine (1-16:0, 2-18:1) [endoplasmic reticulum membrane] SLIME rxn
   phosphatidylcholine (1-16:0, 2-18:1) [endoplasmic reticulum membrane] -> 0.760089 phosphatidylcholine backbone [endoplasmic reticulum membrane] + 0.256429 C16:0 chain [cytoplasm] + 0.282467 C18:1 chain [cytoplasm]

2694. phosphatidylcholine transport, ER membrane-cytoplasm
   phosphatidylcholine backbone [endoplasmic reticulum membrane] -> phosphatidylcholine backbone [cytoplasm]

2695. phosphatidylcholine transport, ER membrane-cytoplasm (reversible)
   phosphatidylcholine backbone [cytoplasm] -> phosphatidylcholine backbone [endoplasmic reticulum membrane]

2696. MLCL (1-18:1, 2-16:1, 4-18:1):PC (1-16:0, 2-18:1) acyltransferase, mitochondrial membrane (reversible), EC 2.3.1.23
   1-acylglycerophosphocholine (16:0) [mitochondrial membrane] + cardiolipin (1-18:1, 2-16:1, 3-18:1, 4-18:1) [mitochondrial membrane] + 0.363687 prot_pool [cytoplasm] -> monolysocardiolipin (1-18:1, 2-16:1, 4-18:1) [mitochondrial membrane] + phosphatidylcholine (1-16:0, 2-18:1) [mitochondrial membrane]
   Genes: TAZ1 [YPR140W]

2697. MLCL (1-16:0, 2-18:1, 4-18:1):PC (1-16:0, 2-18:1) acyltransferase, mitochondrial membrane (reversible), EC 2.3.1.23
   1-acylglycerophosphocholine (16:0) [mitochondrial membrane] + cardiolipin (1-16:0, 2-18:1, 3-18:1, 4-18:1) [mitochondrial membrane] + 0.363687 prot_pool [cytoplasm] -> monolysocardiolipin (1-16:0, 2-18:1, 4-18:1) [mitochondrial membrane] + phosphatidylcholine (1-16:0, 2-18:1) [mitochondrial membrane]
   Genes: TAZ1 [YPR140W]

2698. MLCL (1-16:0, 2-18:1, 4-18:1):PC (1-16:1, 2-18:1) acyltransferase, mitochondrial membrane, EC 2.3.1.23
   monolysocardiolipin (1-16:0, 2-18:1, 4-18:1) [mitochondrial membrane] + phosphatidylcholine (1-16:1, 2-18:1) [mitochondrial membrane] + 0.363687 prot_pool [cytoplasm] -> 1-acylglycerophosphocholine (16:1) [mitochondrial membrane] + cardiolipin (1-16:0, 2-18:1, 3-18:1, 4-18:1) [mitochondrial membrane]
   Genes: TAZ1 [YPR140W]

2699. MLCL (1-18:0, 2-16:1, 4-18:1):PC (1-16:1, 2-18:1) acyltransferase, mitochondrial membrane (reversible), EC 2.3.1.23
   1-acylglycerophosphocholine (16:1) [mitochondrial membrane] + cardiolipin (1-18:0, 2-16:1, 3-18:1, 4-18:1) [mitochondrial membrane] + 0.363687 prot_pool [cytoplasm] -> monolysocardiolipin (1-18:0, 2-16:1, 4-18:1) [mitochondrial membrane] + phosphatidylcholine (1-16:1, 2-18:1) [mitochondrial membrane]
   Genes: TAZ1 [YPR140W]

2700. MLCL (1-16:1, 2-18:1, 4-18:1):PC (1-16:1, 2-18:1) acyltransferase, mitochondrial membrane, EC 2.3.1.23
   monolysocardiolipin (1-16:1, 2-18:1, 4-18:1) [mitochondrial membrane] + phosphatidylcholine (1-16:1, 2-18:1) [mitochondrial membrane] + 0.363687 prot_pool [cytoplasm] -> 1-acylglycerophosphocholine (16:1) [mitochondrial membrane] + cardiolipin (1-16:1, 2-18:1, 3-18:1, 4-18:1) [mitochondrial membrane]
   Genes: TAZ1 [YPR140W]

2701. MLCL (1-18:1, 2-16:1, 4-18:1):PC (1-16:1, 2-18:1) acyltransferase, mitochondrial membrane (reversible), EC 2.3.1.23
   1-acylglycerophosphocholine (16:1) [mitochondrial membrane] + cardiolipin (1-18:1, 2-16:1, 3-18:1, 4-18:1) [mitochondrial membrane] + 0.363687 prot_pool [cytoplasm] -> monolysocardiolipin (1-18:1, 2-16:1, 4-18:1) [mitochondrial membrane] + phosphatidylcholine (1-16:1, 2-18:1) [mitochondrial membrane]
   Genes: TAZ1 [YPR140W]

2702. phosphatidylcholine (1-16:1, 2-18:1) transport, ER membrane-mitochondrial membrane (reversible)
   phosphatidylcholine (1-16:1, 2-18:1) [mitochondrial membrane] -> phosphatidylcholine (1-16:1, 2-18:1) [endoplasmic reticulum membrane]

2703. PC (1-16:1, 2-18:1) diacylglycerol (1-16:1, 2-18:1) acyltransferase, ER membrane, EC 2.3.1.158
   diglyceride (1-16:1, 2-18:1) [endoplasmic reticulum membrane] + phosphatidylcholine (1-16:1, 2-18:1) [endoplasmic reticulum membrane] + 6048.08 prot_pool [cytoplasm] -> triglyceride (1-16:1, 2-18:1, 3-18:1) [endoplasmic reticulum membrane] + 1-acylglycerophosphocholine (16:1) [endoplasmic reticulum membrane]
   Genes: LRO1 [YNR008W]

2704. PC phospholipase B (1-16:1, 2-18:1), ER membrane, EC 3.1.1.5
   H2O [endoplasmic reticulum membrane] + phosphatidylcholine (1-16:1, 2-18:1) [endoplasmic reticulum membrane] + 0.0489697 prot_pool [cytoplasm] -> H+ [endoplasmic reticulum membrane] + oleate [endoplasmic reticulum membrane] + 1-acylglycerophosphocholine (16:1) [endoplasmic reticulum membrane]
   Genes: NTE1 [YML059C]

2705. phosphatidylcholine (1-16:1, 2-18:1) transport, ER membrane-lipid particle
   phosphatidylcholine (1-16:1, 2-18:1) [endoplasmic reticulum membrane] -> phosphatidylcholine (1-16:1, 2-18:1) [lipid particle]

2706. PC phospholipase A2 (1-16:1, 2-18:1), lipid particle, EC 3.1.1.3
   H2O [lipid particle] + phosphatidylcholine (1-16:1, 2-18:1) [lipid particle] + 2.31972 prot_pool [cytoplasm] -> H+ [lipid particle] + oleate [lipid particle] + 1-acylglycerophosphocholine (16:1) [lipid particle]
   Genes: TGL4 [YKR089C]

2707. phosphatidylcholine (1-16:1, 2-18:1) transport, ER membrane-lipid particle (reversible)
   phosphatidylcholine (1-16:1, 2-18:1) [lipid particle] -> phosphatidylcholine (1-16:1, 2-18:1) [endoplasmic reticulum membrane]

2708. phosphatidylcholine (1-16:1, 2-18:1) transport, ER membrane-mitochondrial membrane
   phosphatidylcholine (1-16:1, 2-18:1) [endoplasmic reticulum membrane] -> phosphatidylcholine (1-16:1, 2-18:1) [mitochondrial membrane]

2709. phosphatidylcholine (1-16:1, 2-18:1) transport, ER membrane-cell envelope
   phosphatidylcholine (1-16:1, 2-18:1) [endoplasmic reticulum membrane] -> phosphatidylcholine (1-16:1, 2-18:1) [cell envelope]

2710. PC phospholipase B (1-16:1, 2-18:1), cell envelope, EC 3.1.1.5
   H2O [cell envelope] + phosphatidylcholine (1-16:1, 2-18:1) [cell envelope] + 0.0187541 prot_pool [cytoplasm] -> H+ [cell envelope] + 1-acylglycerophosphocholine (16:1) [cell envelope] + oleate [cell envelope]
   Genes: PLB1 [YMR008C]

2711. LPC phospholipase B (16:1), cell envelope, EC 3.1.1.5
   H2O [cell envelope] + 1-acylglycerophosphocholine (16:1) [cell envelope] + 0.0187541 prot_pool [cytoplasm] -> H+ [cell envelope] + sn-glycero-3-phosphocholine [cell envelope] + palmitoleate [cell envelope]
   Genes: PLB1 [YMR008C]

2712. PC phospholipase D (1-16:1, 2-18:1), cell envelope, EC 3.1.4.4
   H+ [cell envelope] + H2O [cell envelope] + phosphatidylcholine (1-16:1, 2-18:1) [cell envelope] + 0.310202 prot_pool [cytoplasm] -> choline [cell envelope] + phosphatidate (1-16:1, 2-18:1) [cell envelope]
   Genes: SPO14 [YKR031C]

2713. phosphatidylcholine (1-16:1, 2-18:1) transport, ER membrane-cell envelope (reversible)
   phosphatidylcholine (1-16:1, 2-18:1) [cell envelope] -> phosphatidylcholine (1-16:1, 2-18:1) [endoplasmic reticulum membrane]

2714. phosphatidylcholine (1-16:1, 2-18:1) [endoplasmic reticulum membrane] SLIME rxn
   phosphatidylcholine (1-16:1, 2-18:1) [endoplasmic reticulum membrane] -> 0.758073 phosphatidylcholine backbone [endoplasmic reticulum membrane] + 0.254413 C16:1 chain [cytoplasm] + 0.282467 C18:1 chain [cytoplasm]

2715. MLCL (1-16:0, 2-18:1, 4-18:1):PC (1-16:1, 2-18:1) acyltransferase, mitochondrial membrane (reversible), EC 2.3.1.23
   1-acylglycerophosphocholine (16:1) [mitochondrial membrane] + cardiolipin (1-16:0, 2-18:1, 3-18:1, 4-18:1) [mitochondrial membrane] + 0.363687 prot_pool [cytoplasm] -> monolysocardiolipin (1-16:0, 2-18:1, 4-18:1) [mitochondrial membrane] + phosphatidylcholine (1-16:1, 2-18:1) [mitochondrial membrane]
   Genes: TAZ1 [YPR140W]

2716. MLCL (1-16:0, 2-18:1, 4-18:1):PC (1-18:1, 2-18:1) acyltransferase, mitochondrial membrane, EC 2.3.1.23
   monolysocardiolipin (1-16:0, 2-18:1, 4-18:1) [mitochondrial membrane] + phosphatidylcholine (1-18:1, 2-18:1) [mitochondrial membrane] + 0.363687 prot_pool [cytoplasm] -> 1-acylglycerophosphocholine (18:1) [mitochondrial membrane] + cardiolipin (1-16:0, 2-18:1, 3-18:1, 4-18:1) [mitochondrial membrane]
   Genes: TAZ1 [YPR140W]

2717. MLCL (1-16:1, 2-18:1, 4-18:1):PC (1-18:1, 2-18:1) acyltransferase, mitochondrial membrane (reversible), EC 2.3.1.23
   1-acylglycerophosphocholine (18:1) [mitochondrial membrane] + cardiolipin (1-16:1, 2-18:1, 3-18:1, 4-18:1) [mitochondrial membrane] + 0.363687 prot_pool [cytoplasm] -> monolysocardiolipin (1-16:1, 2-18:1, 4-18:1) [mitochondrial membrane] + phosphatidylcholine (1-18:1, 2-18:1) [mitochondrial membrane]
   Genes: TAZ1 [YPR140W]

2718. MLCL (1-16:1, 2-18:1, 4-18:1):PC (1-18:1, 2-18:1) acyltransferase, mitochondrial membrane, EC 2.3.1.23
   monolysocardiolipin (1-16:1, 2-18:1, 4-18:1) [mitochondrial membrane] + phosphatidylcholine (1-18:1, 2-18:1) [mitochondrial membrane] + 0.363687 prot_pool [cytoplasm] -> 1-acylglycerophosphocholine (18:1) [mitochondrial membrane] + cardiolipin (1-16:1, 2-18:1, 3-18:1, 4-18:1) [mitochondrial membrane]
   Genes: TAZ1 [YPR140W]

2719. MLCL (1-16:1, 2-18:1, 4-18:1):PC (1-16:0, 2-18:1) acyltransferase, mitochondrial membrane (reversible), EC 2.3.1.23
   1-acylglycerophosphocholine (16:0) [mitochondrial membrane] + cardiolipin (1-16:1, 2-18:1, 3-18:1, 4-18:1) [mitochondrial membrane] + 0.363687 prot_pool [cytoplasm] -> monolysocardiolipin (1-16:1, 2-18:1, 4-18:1) [mitochondrial membrane] + phosphatidylcholine (1-16:0, 2-18:1) [mitochondrial membrane]
   Genes: TAZ1 [YPR140W]

2720. MLCL (1-16:1, 2-18:1, 4-18:1):PC (1-16:1, 2-18:1) acyltransferase, mitochondrial membrane (reversible), EC 2.3.1.23
   1-acylglycerophosphocholine (16:1) [mitochondrial membrane] + cardiolipin (1-16:1, 2-18:1, 3-18:1, 4-18:1) [mitochondrial membrane] + 0.363687 prot_pool [cytoplasm] -> monolysocardiolipin (1-16:1, 2-18:1, 4-18:1) [mitochondrial membrane] + phosphatidylcholine (1-16:1, 2-18:1) [mitochondrial membrane]
   Genes: TAZ1 [YPR140W]

2721. MLCL (1-16:1, 2-18:1, 4-18:1):PC (1-18:0, 2-18:1) acyltransferase, mitochondrial membrane (reversible), EC 2.3.1.23
   1-acylglycerophosphocholine (18:0) [mitochondrial membrane] + cardiolipin (1-16:1, 2-18:1, 3-18:1, 4-18:1) [mitochondrial membrane] + 0.363687 prot_pool [cytoplasm] -> monolysocardiolipin (1-16:1, 2-18:1, 4-18:1) [mitochondrial membrane] + phosphatidylcholine (1-18:0, 2-18:1) [mitochondrial membrane]
   Genes: TAZ1 [YPR140W]

2722. phosphatidylcholine (1-18:0, 2-18:1) transport, ER membrane-mitochondrial membrane (reversible)
   phosphatidylcholine (1-18:0, 2-18:1) [mitochondrial membrane] -> phosphatidylcholine (1-18:0, 2-18:1) [endoplasmic reticulum membrane]

2723. phosphatidylcholine (1-18:0, 2-18:1) transport, ER membrane-cell envelope
   phosphatidylcholine (1-18:0, 2-18:1) [endoplasmic reticulum membrane] -> phosphatidylcholine (1-18:0, 2-18:1) [cell envelope]

2724. PC phospholipase B (1-18:0, 2-18:1), cell envelope, EC 3.1.1.5
   H2O [cell envelope] + phosphatidylcholine (1-18:0, 2-18:1) [cell envelope] + 0.0187541 prot_pool [cytoplasm] -> H+ [cell envelope] + 1-acylglycerophosphocholine (18:0) [cell envelope] + oleate [cell envelope]
   Genes: PLB1 [YMR008C]

2725. LPC phospholipase B (18:0), cell envelope, EC 3.1.1.5
   H2O [cell envelope] + 1-acylglycerophosphocholine (18:0) [cell envelope] + 0.0187541 prot_pool [cytoplasm] -> H+ [cell envelope] + sn-glycero-3-phosphocholine [cell envelope] + stearate [cell envelope]
   Genes: PLB1 [YMR008C]